One subsystem of AGORA2 Mycobacterium abscessus 5S 0817, a genome-scale metabolic model of Mycobacterium abscessus 5S 0817, version 2.01: 3 reactions and 10 genes.
Reactions are grouped by the subsystem they have in other AGORA2 strains.

1. Superoxide Dismutase, EC 1.15.1.1
   2 proton + 2 superoxide → Hydrogen peroxide + O2  (cytoplasm)
   Genes: HJ75_RS11400 or HJ75_RS10310
   KEGG R00275; MetaNetX MNXR104498

2. hydrogen peroxide reductase (thioredoxin), EC 1.11.1.7
   Hydrogen peroxide + Reduced thioredoxin → 2 Water + Oxidized thioredoxin  (cytoplasm)
   Genes: HJ75_RS00430 or HJ75_RS03555
   MetaNetX MNXR84323

3. Hydrogen-Peroxide:Hydrogen-Peroxide Oxidoreductase Ec:1.11.1.6
   2 Hydrogen peroxide → 2 Water + O2  (cytoplasm)
   Genes: HJ75_RS21690 or HJ75_RS18540 or HJ75_RS18840 or HJ75_RS11975 or HJ75_RS05300 or HJ75_RS11970
   MetaNetX MNXR1045

Subsystem: ROS detoxification